One subsystem of KBase model GCF_000013665.1, a genome-scale metabolic model of Saccharophagus degradans 2-40: 19 reactions and 17 genes.
The model file names no subsystems; reactions are grouped by the subsystem or pathway that their identifiers have in BiGG, VMH, KEGG or MetaCyc, so a group may be only a fragment of its pathway.

- ATP + Shikimate <-> ADP + H+ + 3-phosphoshikimate in the cytosol. ATP:shikimate 3-phosphotransferase (EC 2.7.1.71), encoded by SDE_RS06460 and aroK.
- Phosphoenolpyruvate + 3-phosphoshikimate <-> Phosphate + 5-O--1-Carboxyvinyl-3-phosphoshikimate in the cytosol. Phosphoenolpyruvate:3-phosphoshikimate 5-O-(1-carboxyvinyl)-transferase (EC 2.5.1.19), encoded by SDE_RS11250.
- 5-O--1-Carboxyvinyl-3-phosphoshikimate -> Phosphate + Chorismate in the cytosol. 5-O-(1-Carboxyvinyl)-3-phosphoshikimate phosphate-lyase (chorismate-forming) (EC 4.2.3.5), encoded by aroC.
- L-Glutamine + Chorismate -> Pyruvate + L-Glutamate + H+ + Anthranilate in the cytosol. Chorismate pyruvate-lyase (amino-accepting) (EC 4.1.3.27), encoded by trpE and SDE_RS03995.
- Anthranilate + PRPP -> PPi + H+ + N-5-phosphoribosyl-anthranilate in the cytosol. N-(5-Phospho-D-ribosyl)anthranilate:pyrophosphate phosphoribosyl-transferase (EC 2.4.2.18), encoded by trpD.
- N-5-phosphoribosyl-anthranilate <-> 1-(2-carboxyphenylamino)-1-deoxyribulose 5-phosphate in the cytosol. N-(5-Phospho-beta-D-ribosyl)anthranilate ketol-isomerase (EC 5.3.1.24), encoded by SDE_RS10920.
- H+ + 1-(2-carboxyphenylamino)-1-deoxyribulose 5-phosphate -> H2O + CO2 + Indoleglycerol phosphate in the cytosol. 1-(2-Carboxyphenylamino)-1-deoxy-D-ribulose-5-phosphate carboxy-lyase(cyclizing) (EC 4.1.1.48), encoded by trpC.
- Indoleglycerol phosphate <-> Glyceraldehyde3-phosphate + indol in the cytosol. (1S,2R)-1-C-(indol-3-yl)glycerol 3-phosphate D-glyceraldehyde-3-phosphate-lyase (EC 4.1.2.8, 4.2.1.20), encoded by trpA and trpB.
- L-Serine + indol -> H2O + L-Tryptophan in the cytosol. L-serine hydro-lyase (adding indole; L-tryptophan-forming) (EC 4.2.1.122, 4.2.1.20), encoded by trpA and trpB.
- NH3 + Chorismate -> H2O + Pyruvate + H+ + Anthranilate in the cytosol. chorismate pyruvate-lyase (amino-accepting; anthranilate-forming) (EC 4.1.3.27), encoded by trpE and SDE_RS03995.
- Chorismate -> Prephenate in the cytosol. Chorismate pyruvatemutase (EC 5.4.99.5), no gene assigned.
- NAD + Prephenate -> NADH + CO2 + p-hydroxyphenylpyruvate in the cytosol. Prephenate:NAD+ oxidoreductase(decarboxylating) (EC 1.3.1.12), encoded by SDE_RS11250.
- NADP + Prephenate -> NADPH + CO2 + p-hydroxyphenylpyruvate in the cytosol. Prephenate:NADP+ oxidoreductase(decarboxylating) (EC 1.3.1.13), encoded by SDE_RS11250.
- H+ + Prephenate -> H2O + CO2 + Phenylpyruvate in the cytosol. prephenate hydro-lyase (decarboxylating; phenylpyruvate-forming) (EC 4.2.1.51, 4.2.1.91), encoded by pheA.
- Oxaloacetate + Pretyrosine <-> L-Aspartate + Prephenate in the cytosol. L-arogenate:2-oxoglutarate aminotransferase (EC 2.6.1.57, 2.6.1.78), encoded by SDE_RS06470.
- NADP + Shikimate <-> NADPH + H+ + 3-Dehydroshikimate in the cytosol. Shikimate:NADP+ 3-oxidoreductase (EC 1.1.1.25, 1.1.1.282), encoded by aroE.
- H2O + Phosphoenolpyruvate + D-Erythrose4-phosphate -> Phosphate + DAHP in the cytosol. Phosphoenolpyruvate:D-erythrose-4-phosphate C-(1-carboxyvinyl)transferase (phosphate hydrolysing, 2-carboxy-2-oxoethyl-forming) (EC 2.5.1.54, 4.1.2.15), encoded by SDE_RS10540.
- DAHP -> Phosphate + 5-Dehydroquinate in the cytosol. 2-Dehydro-3-deoxy-D-arabino-heptonate 7-phosphate phosphate-lyase (cyclyzing) (EC 4.2.3.4), encoded by aroB.
- 5-Dehydroquinate -> H2O + 3-Dehydroshikimate in the cytosol. 3-Dehydroquinate hydro-lyase (EC 4.2.1.10), encoded by aroQ.

Subsystem: Phenylalanine, tyrosine and tryptophan biosynthesis